One subsystem of Path2Models BMID000000141071, a genome-scale metabolic model of Corynebacterium efficiens (strain DSM 44549 / YS-314 / AJ 12310 / JCM 11189 / NBRC 100395): 16 reactions and 21 genes.
The model assigns no subsystems; reactions are grouped by the KEGG pathway of their KEGG reaction, so a group may be only a fragment of its pathway. Arrows are two-way because the pipeline did not curate directions.

1. D-fructose-1,6-bisphosphate D-glyceraldehyde-3-phosphate-lyase (glycerone-phosphate-forming), EC 4.1.2.13
   D-fructofuranose 1,6-bisphosphate(4-) <-> D-glyceraldehyde 3-phosphate + glycerone phosphate  (intracellular)
   Genes: CE2601 or MetaCyc_GJW8_2656_MONOMER

2. D-glyceraldehyde-3-phosphate aldose-ketose-isomerase, EC 5.3.1.1
   glycerone phosphate <-> D-glyceraldehyde 3-phosphate  (intracellular)
   Genes: CE1704 or MetaCyc_GJW8_1733_MONOMER

3. D-Fructose 1-phosphate D-glyceraldehyde-3-phosphate-lyase, EC 4.1.2.13
   D-glyceraldehyde + glycerone phosphate <-> D-fructofuranose 1-phosphate(2-)  (intracellular)
   Genes: CE2601 or MetaCyc_GJW8_2656_MONOMER

4. Protein-N(pai)-phosphohistidine:sugar N(pai)-phosphotransferase, EC 2.7.1.69
   2 H(+) + Protein histidine + D-fructofuranose 1-phosphate(2-) <-> beta-D-fructofuranose + Protein N(pi)-phospho-L-histidine  (intracellular)
   Genes: CE1829

5. ATP:D-fructose 1-phosphotransferase, EC 2.7.1.3
   H(+) + ADP + D-fructofuranose 1-phosphate(2-) <-> beta-D-fructofuranose + ATP  (intracellular)
   Genes: CE1829

6. ATP:D-fructose-1-phosphate 6-phosphotransferase, EC 2.7.1.56
   H(+) + D-fructofuranose 1,6-bisphosphate(4-) + ADP <-> ATP + D-fructofuranose 1-phosphate(2-)  (intracellular)
   Genes: CE1828 or MetaCyc_GJW8_1861_MONOMER or MetaCyc_GJW8_1864_MONOMER

7. ATP:D-fructose-6-phosphate 1-phosphotransferase, EC 2.7.1.11
   H(+) + D-fructofuranose 1,6-bisphosphate(4-) + ADP <-> ATP + beta-D-fructofuranose 6-phosphate(2-)  (intracellular)
   Genes: CE1348 or CE1075 or MetaCyc_GJW8_1861_MONOMER or MetaCyc_GJW8_1368_MONOMER

8. D-Fructose-1,6-bisphosphate 1-phosphohydrolase, EC 3.1.3.11
   H2O + D-fructofuranose 1,6-bisphosphate(4-) <-> beta-D-fructofuranose 6-phosphate(2-) + phosphate  (intracellular)
   Genes: CE1075 or CE1348 or MetaCyc_GJW8_1094_MONOMER

9. D-mannose-6-phosphate aldose-ketose-isomerase, EC 5.3.1.8
   beta-D-fructofuranose 6-phosphate(2-) <-> D-mannopyranose 6-phosphate(2-)  (intracellular)
   Genes: CE0764 or MetaCyc_GJW8_777_MONOMER

10. D-mannose 6-phosphate 1,6-phosphomutase, EC 5.4.2.8
   alpha-D-mannose 1-phosphate(2-) <-> D-mannopyranose 6-phosphate(2-)  (intracellular)
   Genes: CE0706 or CE0762 or MetaCyc_GJW8_775_MONOMER

11. diphosphate:D-fructose-6-phosphate 1-phosphotransferase, EC 2.7.1.90
   H(+) + D-fructofuranose 1,6-bisphosphate(4-) + phosphate <-> diphosphate(3-) + beta-D-fructofuranose 6-phosphate(2-)  (intracellular)
   Genes: CE1075 or CE1348

12. GTP:alpha-D-mannose-1-phosphate guanylyltransferase, EC 2.7.7.13
   H(+) + GTP + alpha-D-mannose 1-phosphate(2-) <-> diphosphate(3-) + GDP-alpha-D-mannose  (intracellular)
   Genes: CE0756 or MetaCyc_GJW8_769_MONOMER

13. GDP:D-mannose-1-phosphate guanylyltransferase, EC 2.7.7.22
   H(+) + GDP-alpha-D-mannose + phosphate <-> H(+) + GDP(2-) + alpha-D-mannose 1-phosphate(2-)  (intracellular)
   Genes: CE0756

14. GDP-mannose 4,6-hydro-lyase (GDP-4-dehydro-6-deoxy-D-mannose-forming), EC 4.2.1.47
   H2O + GDP-4-dehydro-6-deoxy-alpha-D-mannose(2-) <-> GDP-alpha-D-mannose  (intracellular)
   Genes: MetaCyc_GJW8_391_MONOMER

15. R03234, EC 1.1.1.-
   H(+) + NADPH + L-sorbose 1-phosphate <-> D-glucitol 6-phosphate + NADP(+)  (intracellular)
   Genes: CE0537

16. R02438
   L-rhamnofuranose <-> L-rhamnopyranose  (intracellular)

Subsystem: Fructose and mannose metabolism